One subsystem of EMBL GEMs Mycoplasma bovoculi M165 69, a genome-scale metabolic model of Mycoplasma bovoculi M165 69: 9 reactions and 5 genes.
The model file names no subsystems; reactions are grouped by the subsystem or pathway that their identifiers have in BiGG, VMH, KEGG or MetaCyc, so a group may be only a fragment of its pathway.

1. Glucose 6 phosphate isomerase, EC 5.3.1.9
   D-Glucose 6-phosphate <=> Beta D glucose 6 phosphate  (cytosol)
   Genes: WP_022935417.1

2. Phosphogluconate dehydrogenase, EC 1.1.1.44
   6-Phospho-D-gluconate + NADP+ => CO2 + NADPH + D-Ribulose 5-phosphate  (cytosol)

3. Ribulose 5-phosphate 3-epimerase, EC 5.1.3.1
   D-Ribulose 5-phosphate <=> D-Xylulose 5-phosphate  (cytosol)
   Genes: WP_022934942.1

4. Transketolase, EC 2.2.1.1
   Alpha-D-Ribose 5-phosphate + D-Xylulose 5-phosphate <=> Glyceraldehyde 3-phosphate + Sedoheptulose 7-phosphate  (cytosol)
   Genes: WP_022935008.1

5. Transaldolase, EC 2.2.1.2
   Glyceraldehyde 3-phosphate + Sedoheptulose 7-phosphate <=> D-Erythrose 4-phosphate + D-Fructose 6-phosphate  (cytosol)

6. Sedoheptulose 1,7-bisphosphate D-glyceraldehyde-3-phosphate-lyase, EC 4.1.2.13
   Sedoheptulose 1,7-bisphosphate <=> Dihydroxyacetone phosphate + D-Erythrose 4-phosphate  (cytosol)

7. Transketolase, EC 2.2.1.1
   D-Erythrose 4-phosphate + D-Xylulose 5-phosphate <=> D-Fructose 6-phosphate + Glyceraldehyde 3-phosphate  (cytosol)
   Genes: WP_022935008.1

8. Phosphofructokinase (s7p), EC 2.7.1.11
   ATP + Sedoheptulose 7-phosphate => ADP + H+ + Sedoheptulose 1,7-bisphosphate  (cytosol)
   Genes: WP_022935004.1

9. Ribose-5-phosphate isomerase, EC 5.3.1.6
   Alpha-D-Ribose 5-phosphate <=> D-Ribulose 5-phosphate  (cytosol)
   Genes: WP_022934868.1

Genes: WP_022935417.1, WP_022935004.1, WP_022934942.1, WP_022934868.1, WP_022935008.1

Subsystem: Pentose phosphate pathway